One subsystem of AGORA2 Escherichia coli 2872800, a genome-scale metabolic model of Escherichia coli 2872800, version 2.01: 34 reactions and 68 genes.

1. L-Citramalyl-CoA hydro-lyase
   (3S)-citramalyl-CoA(5-) <=> H2O + itaconyl-CoA(5-)  (cytosol)
   Genes: EC2872800_RS03565

2. aldehyde dehydrogenase (aminoacetaldehyde, nad[c]), EC 1.2.1.3
   Aminoacetaldehyde + H2O + NAD+ <=> Glycine + 2 H+ + NADH  (cytosol)
   Genes: WP_001075711.1 or WP_000183978.1 or WP_000153502.1 or WP_000115948.1

3. (R)-Acetoin racemase
   (R)-Acetoin <=> (S)-Acetoin  (cytosol)
   Genes: WP_000816280.1 or EC2872800_RS05005

4. 2-Oxogluterate synthase, EC 1.2.4.2, 1.8.1.4, 2.3.1.61
   CO2 + NADH + Succinyl-CoA => 2-Oxoglutarate + CoA + NAD+  (cytosol)
   Genes: EC2872800_RS18890 or EC2872800_RS18885

5. alcohol dehydrogenase (glycerol), EC 1.1.1.1
   D-Glyceraldehyde + H+ + NADH <=> Glycerol + NAD+  (cytosol)
   Genes: WP_001349988.1 or EC2872800_RS04090 or EC2872800_RS16090 or WP_000737340.1 or EC2872800_RS20100 or EC2872800_RS21045 or EC2872800_RS00705

6. Lactaldehyde Dehydrogenase, EC 1.2.1.22
   H2O + (S)-lactaldehyde + NAD+ => 2 H+ + L-lactate + NADH  (cytosol)
   Genes: EC2872800_RS04095 or EC2872800_RS13995

7. S lactate acetaldehyde lyase formate forming
   L-lactate => Acetaldehyde + Formate  (cytosol)
   Genes: EC2872800_RS00260

8. acetaldehyde dehydrogenase (acetylating), EC 1.2.1.10
   Acetaldehyde + CoA + NAD+ <=> Acetyl-CoA + H+ + NADH  (cytosol)
   Genes: EC2872800_RS10230 or WP_000044314.1 or EC2872800_RS16090

9. Acetyl-CoA:carbon-dioxide ligase (ADP-forming), EC 6.4.1.2
   Acetyl-CoA + Carboxybiotin-carboxyl-carrier protein => Holocarboxylase (biotin covalent bound to Lys residue of apoC) + Malonyl-CoA  (cytosol)
   Genes: EC2872800_RS21695 and EC2872800_RS11030

10. Pyruvate-flavodoxin oxidoreductase (EC 1.2.7.-), EC 1.2.7.1
   Acetyl-CoA + CO2 + Reduced ferredoxin <=> CoA + Oxidized ferredoxin + H+ + Pyruvate  (cytosol)
   Genes: EC2872800_RS13835

11. 2-aceto-2-hydroxybutanoate synthase, EC 2.2.1.6
   2-Oxobutanoate + H+ + Pyruvate => (S)-2-Aceto-2-hydroxybutanoate + CO2  (cytosol)
   Genes: WP_001315617.1 or WP_000168480.1

12. 4-hydroxy-2-oxohexanoate pyruvate-lyase (propanal-forming)
   Propanal + Pyruvate <=> 4-Hydroxy-2-oxohexanoate  (cytosol)
   Genes: EC2872800_RS20885 or WP_001013499.1

13. D-Lactate Dehydrogenase, EC 1.1.1.28
   D-lactate + NAD+ <=> H+ + NADH + Pyruvate  (cytosol)
   Genes: (WP_000097369.1 or EC2872800_RS13845 or EC2872800_RS11870) or (EC2872800_RS13845 or EC2872800_RS11870 or WP_000097369.1)

14. pyruvate formate lyase, EC 2.3.1.54
   CoA + Pyruvate => Acetyl-CoA + Formate  (cytosol)
   Genes: (EC2872800_RS02330 or EC2872800_RS18250 or EC2872800_RS06175) or (EC2872800_RS18245 or EC2872800_RS17835 or EC2872800_RS02325)

15. phosphotransacetylase, EC 2.3.1.8
   Acetyl-CoA + phosphate <=> Acetyl phosphate + CoA  (cytosol)
   Genes: EC2872800_RS11125 or WP_001394544.1 or WP_001388156.1

16. acetate kinase, EC 2.7.2.1
   Acetate + ATP <=> Acetyl phosphate + ADP  (cytosol)
   Genes: (WP_000095707.1 or EC2872800_RS06170 or EC2872800_RS11130) or EC2872800_RS06170

17. acylphosphatase (2), EC 3.6.1.7
   Acetyl phosphate + H2O => Acetate + H+ + phosphate  (cytosol)
   Genes: EC2872800_RS17505

18. Pyrophosphate:acetate phosphotransferase
   Acetate + Diphosphate => Acetyl phosphate + phosphate  (cytosol)
   Genes: EC2872800_RS19775 or WP_000661649.1 or EC2872800_RS21080 or WP_000855388.1

19. Formate-hydrogen lyase, EC 1.2.1.2, 1.12.1.2
   Formate + H+ => CO2 + Hydrogen  (cytosol)

20. pyruvate oxidase, EC 1.2.2.2
   H2O + Pyruvate + Ubiquinone-8 => Acetate + CO2 + Ubiquinol-8  (cytosol)
   Genes: EC2872800_RS18020

21. pyruvate oxidase, EC 1.2.3.3
   H+ + O2 + phosphate + Pyruvate => Acetyl phosphate + CO2 + Hydrogen peroxide  (cytosol)
   Genes: WP_001704453.1

22. L-Lactate dehydrogenase, irreversible
   2 Ferricytochrome c + L-lactate => 2 Ferrocytochrome C + 2 H+ + Pyruvate  (cytosol)
   Genes: EC2872800_RS03995

23. L-Lactate dehydrogenase (ubiquinone), EC 1.1.2.3
   L-lactate + Ubiquinone-8 => Pyruvate + Ubiquinol-8  (cytosol)
   Genes: EC2872800_RS03995

24. L-Lactate dehydrogenase (menaquinone), EC 1.1.2.3
   L-lactate + Menaquinone 8 => Menaquinol 8 + Pyruvate  (cytosol)
   Genes: EC2872800_RS03995

25. Lactaldehyde reductase (glycolaldehyde)
   glycolaldehyde + H+ + NADH <=> 1,2-Ethanediol + NAD+  (cytosol)
   Genes: WP_000013588.1 or EC2872800_RS08420

26. Malic Enzyme (NADP), EC 1.1.1.40
   L-malate + NADP+ => CO2 + NADPH + Pyruvate  (cytosol)
   Genes: EC2872800_RS10190 or WP_000342642.1

27. Dihydroxyacetone phosphotransferase, EC 2.7.1.121
   glycerone + Phosphoenolpyruvate => Dihydroxyacetone phosphate + Pyruvate  (cytosol)
   Genes: EC2872800_RS16300 or EC2872800_RS16300 or EC2872800_RS16300 or EC2872800_RS16295 or EC2872800_RS16300 or EC2872800_RS16290

28. Methylglyoxal Synthase, EC 4.2.3.3
   Dihydroxyacetone phosphate => methylglyoxal + phosphate  (cytosol)
   Genes: WP_000424181.1 or EC2872800_RS17535

29. Lactoylglutathione Lyase, EC 4.4.1.5
   Reduced glutathione + methylglyoxal => (R)-S-lactoylglutathionate(1-)  (cytosol)
   Genes: WP_001237796.1 or EC2872800_RS14775

30. Hydroxyacylglutathione Hydrolase, EC 3.1.2.6
   H2O + (R)-S-lactoylglutathionate(1-) => Reduced glutathione + H+ + D-lactate  (cytosol)
   Genes: WP_001052720.1 or EC2872800_RS21570

31. D-Lactate dehydrogenase irreversible, EC 1.1.2.4, 1.1.2.5
   2 Ferricytochrome c + D-lactate => 2 Ferrocytochrome C + 2 H+ + Pyruvate  (cytosol)
   Genes: EC2872800_RS11870 or EC2872800_RS13845 or WP_000097369.1

32. D-lactate dehydrogenase, EC 1.1.2.4
   D-lactate + Ubiquinone-8 => Pyruvate + Ubiquinol-8  (cytosol)
   Genes: EC2872800_RS11870 or EC2872800_RS13845 or WP_000097369.1

33. phosphoenolpyruvate carboxylase, EC 4.1.1.31
   CO2 + H2O + Phosphoenolpyruvate => H+ + Oxaloacetate + phosphate  (cytosol)
   Genes: EC2872800_RS02305 or WP_001388743.1

34. Pyrophosphate:oxaloacetate carboxy-lyase (transphosphorylating)
   Oxaloacetate + Diphosphate => CO2 + Phosphoenolpyruvate + phosphate  (cytosol)
   Genes: EC2872800_RS07755 or WP_000122063.1

Subsystem: Pyruvate metabolism